mbry_add_from_modelseed_1 (xinlia/BuildGEM): Terpenoid backbone biosynthesis
Organism: Methylocystis bryophila
12 reactions.
The model file names no subsystems; reactions are grouped by the subsystem or pathway that their identifiers have in BiGG, VMH, KEGG or MetaCyc, so a group may be only a fragment of its pathway.

- 2-C-methyl-D-erythritol4-phosphate + NADP → NADPH + H+ + 1-deoxy-D-xylulose5-phosphate in the cytosol. 1-Deoxy-D-xylulose-5-phosphate isomeroreductase (EC 1.1.1.267), no gene assigned.
- CTP + 2-C-methyl-D-erythritol4-phosphate → 4--cytidine5-diphospho-2-C-methyl-D-erythritol + PPi in the cytosol. CTP: 2-C-Methyl-D-erythritol 4-phosphate cytidylyltransferase (EC 2.7.7.60), no gene assigned.
- ATP + 4--cytidine5-diphospho-2-C-methyl-D-erythritol → 2-phospho-4--cytidine5-diphospho-2-C-methyl-D-erythritol + ADP + H+ in the cytosol. ATP:4-(Cytidine 5'-diphospho)-2-C-methyl-D-erythritol 2-phosphotransferase (EC 2.7.1.148), no gene assigned.
- 2-phospho-4--cytidine5-diphospho-2-C-methyl-D-erythritol → 2-C-methyl-D-erythritol2-4-cyclodiphosphate + CMP in the cytosol. 2-Phospho-4-(cytidine 5'-diphospho)-2-C-methyl-D-erythritol CMP-lyase (cyclizing) (EC 4.6.1.12), no gene assigned.
- 2 H+ + 2-C-methyl-D-erythritol2-4-cyclodiphosphate + 2 Reducedferredoxin → 1-Hydroxy-2-methyl-2-butenyl 4-diphosphate + H2O + 2 Oxidizedferredoxin in the cytosol. (E)-4-hydroxy-3-methylbut-2-en-1-yl-diphosphate:oxidized ferredoxinoxidoreductase (hydrating) (EC 1.17.7.1), no gene assigned.
- NADH + H+ + 1-Hydroxy-2-methyl-2-butenyl 4-diphosphate → DMAPP + H2O + NAD in the cytosol. 1-hydroxy-2-methyl-2-(E)-butenyl 4-diphosphate reductase (dmpp) (EC 1.17.1.2), no gene assigned.
- Isopentenyldiphosphate + DMAPP → Geranyldiphosphate + PPi + H+ in the cytosol. Dimethylallyl-diphosphate:isopentenyl-diphosphate (EC 2.5.1.1), no gene assigned.
- Isopentenyldiphosphate + Geranyldiphosphate → PPi + H+ + Farnesyldiphosphate in the cytosol. Geranyl-diphosphate:isopentenyl-diphosphate geranyltrans-transferase (EC 2.5.1.10), no gene assigned.
- 5 Isopentenyldiphosphate + Farnesyldiphosphate → Farnesylfarnesylgeraniol + 5 PPi + 5 H+ in the cytosol. (2E,6E)-farnesyl-diphosphate:isopentenyl-diphosphate farnesyltranstransferase (adding 5 isopentenyl units) (EC 2.5.1.90), no gene assigned.
- NADPH + H+ + 1-Hydroxy-2-methyl-2-butenyl 4-diphosphate → H2O + NADP + Isopentenyldiphosphate in the cytosol. isopentenyl-diphosphate:NAD(P)+ oxidoreductase (EC 1.17.1.2), no gene assigned.
- 7 Isopentenyldiphosphate + trans,trans,cis-Geranylgeranyl diphosphate → 7 PPi + 7 H+ + Bactoprenyl diphosphate in the cytosol. (2E,6E)-farnesyl-diphosphate:isopentenyl-diphosphate cistransferase (adding 8 isopentenyl units) (EC 2.5.1.31), no gene assigned.
- S-Farnesyl protein + H2O → Peptide + Protein C-terminal S-farnesyl-L-cysteine in the cytosol. CAAX protease (EC 3.4.22.-, 3.4.24.84), no gene assigned.